One subsystem of 1095770.3 (emmamglass/ProbioticsAndWomensHealth), a genome-scale metabolic model of Peptoniphilus timonensis JC401: 3 reactions and 1 gene.
The model file names no subsystems; reactions are grouped by the subsystem or pathway that their identifiers have in BiGG, VMH, KEGG or MetaCyc, so a group may be only a fragment of its pathway.
The model names genes by KEGG entries, such as dys:G7050_09815. These are probably homologs, not this organism's own genes.

1. rxn07804, EC 1.-.-.-
   Trinitrotoluene + 2 NADPH + 2 H+ ⇌ 4-Hydroxylamino-2,6-dinitrotoluene + H2O + 2 NADP  (cytosol)
   Genes: dys:G7050_09815

2. rxn07807, EC 1.-.-.-
   2 NADH + 2 H+ + Trinitrotoluene ⇌ H2O + 2 NAD + 4-Hydroxylamino-2,6-dinitrotoluene  (cytosol)
   Genes: dys:G7050_09815

3. rxn07832, EC 1.-.-.-
   2 NADH + 2 H+ + Trinitrotoluene ⇌ 2-Hydroxylamino-4,6-dinitrotoluene + H2O + 2 NAD  (cytosol)
   Genes: dys:G7050_09815

Subsystem: Nitrotoluene degradation